One subsystem of SRR9275192.asm1 (Gibbons-Lab/2021_microbiome_course_data), a genome-scale metabolic model of an organism or community that the file does not name: 7 reactions and 8 genes.
The model file names no subsystems; reactions are grouped by the subsystem or pathway that their identifiers have in BiGG, VMH, KEGG or MetaCyc, so a group may be only a fragment of its pathway.

- ATP + D-Galactose -> ADP + D-Galactose 6-phosphate + H+ in the cytosol. A6PAG, encoded by k141_16_46.
- ATP + Beta D-Galactose -> ADP + D-Galactose 6-phosphate + H+ in the cytosol. A6PAG2, encoded by k141_16_46.
- ATP + Beta-D-fructose -> ADP + D-Fructose 6-phosphate + H+ in the cytosol. ABFPT2, no gene assigned.
- D-Fructose 1-phosphate <-> Dihydroxyacetone phosphate + D-Glyceraldehyde in the cytosol. D Fructose 1 phosphate D glyceraldehyde 3 phosphate lyase (EC 4.1.2.13), encoded by k141_56_75.
- GTP + H+ + D-Mannose 1-phosphate -> GDP-D-mannose + Diphosphate in the cytosol. Mannose 1 phosphate guanylyltransferase (EC 2.7.7.13), encoded by k141_20_30 or k141_30_65 or k141_47_74.
- H+ [extracellular space] + L-Rhamnose [extracellular space] -> H+ [cytosol] + L-Rhamnose [cytosol]. L-rhamnose transport via proton symport, encoded by k141_28_39.
- Nicotinamide adenine dinucleotide + D-Sorbitol -> D-Fructose + H+ + Nicotinamide adenine dinucleotide - reduced in the cytosol. D sorbitol dehydrogenase  D fructose producing (EC 1.1.1.14, 1.1.1.15), encoded by k141_16_159 or k141_16_163.

Subsystem: Fructose and mannose metabolism